Pentose phosphate pathway in Methanococcoides burtonii (strain DSM 6242)
Subsystem of Path2Models BMID000000141503, a genome-scale metabolic model of Methanococcoides burtonii (strain DSM 6242). It holds 13 reactions and 23 genes.
The model assigns no subsystems; reactions are grouped by the KEGG pathway of their KEGG reaction, so a group may be only a fragment of its pathway. Arrows are two-way because the pipeline did not curate directions.

reaction | equation | compartment | EC | gene rule | PMID
D-fructose-1,6-bisphosphate D-glyceraldehyde-3-phosphate-lyase (glycerone-phosphate-forming) | D-fructofuranose 1,6-bisphosphate(4-) ⇌ D-glyceraldehyde 3-phosphate + glycerone phosphate | intracellular | 4.1.2.13 | MBUR_RS04700 or MBUR_RS10190 or MBUR_RS10355 or MetaCyc_GHBZ_933_MONOMER or MetaCyc_GHBZ_2005_MONOMER or MetaCyc_GHBZ_2037_MONOMER | -
D-Fructose-1,6-bisphosphate 1-phosphohydrolase | H2O + D-fructofuranose 1,6-bisphosphate(4-) ⇌ beta-D-fructofuranose 6-phosphate(2-) + phosphate | intracellular | 3.1.3.11 | glpX or MBUR_RS06890 or pfkC or MetaCyc_GHBZ_869_MONOMER or MetaCyc_GHBZ_1380_MONOMER | -
alpha-D-Glucose 6-phosphate ketol-isomerase | beta-D-fructofuranose 6-phosphate(2-) ⇌ alpha-D-glucose 6-phosphate(2-) | intracellular | 5.3.1.9 | MBUR_RS07745 or MetaCyc_GHBZ_1531_MONOMER | -
alpha-D-Glucose 6-phosphate ketol-isomerase | alpha-D-glucose 6-phosphate(2-) ⇌ beta-D-glucose 6-phosphate(2-) | intracellular | 5.1.3.15, 5.3.1.9 | MBUR_RS07745 | -
ADP:D-fructose-6-phosphate 1-phosphotransferase | H(+) + AMP + D-fructofuranose 1,6-bisphosphate(4-) ⇌ ADP + beta-D-fructofuranose 6-phosphate(2-) | intracellular | 2.7.1.146 | MBUR_RS06890 or pfkC or glpX or MetaCyc_GHBZ_1365_MONOMER | -
D-arabino-hex-3-ulose-6-phosphate isomerase | beta-D-fructofuranose 6-phosphate(2-) ⇌ D-arabino-hex-3-ulose 6-phosphate(2-) | intracellular | 5.3.1.27 | hxlB | -
D-arabino-hex-3-ulose-6-phosphate formaldehyde-lyase (D-ribulose-5-phosphate-forming) | D-ribulose 5-phosphate(2-) + formaldehyde ⇌ D-arabino-hex-3-ulose 6-phosphate(2-) | intracellular | 4.1.2.-, 4.1.2.43 | MBUR_RS10320 or MetaCyc_GHBZ_2030_MONOMER | -
ATP:D-fructose-6-phosphate 1-phosphotransferase | H(+) + D-fructofuranose 1,6-bisphosphate(4-) + ADP ⇌ ATP + beta-D-fructofuranose 6-phosphate(2-) | intracellular | 2.7.1.11 | MBUR_RS06890 or pfkC or glpX | -
R02750 | H(+) + 2-deoxy-D-ribofuranose 5-phosphate(2-) + ADP ⇌ ATP + Deoxyribose | intracellular | 2.7.1.15 | MBUR_RS04980 | -
ATP:D-ribose-5-phosphate diphosphotransferase | H(+) + AMP + 5-phosphoribosyl diphosphate ⇌ ATP + D-ribose 5-phosphate | intracellular | 2.7.6.1 | MBUR_RS09715 or MetaCyc_GHBZ_1912_MONOMER | -
ATP:D-ribose 5-phosphotransferase | H(+) + ADP + D-ribose 5-phosphate ⇌ ATP + beta-D-ribose | intracellular | 2.7.1.15 | MBUR_RS04980 | -
D-ribose-5-phosphate aldose-ketose-isomerase | D-ribulose 5-phosphate(2-) ⇌ D-ribose 5-phosphate | intracellular | 5.3.1.20, 5.3.1.6 | rpiA or MetaCyc_GHBZ_790_MONOMER | -
D-Ribose 1,5-phosphomutase | alpha-D-ribose 1-phosphate(2-) ⇌ D-ribose 5-phosphate | intracellular | 5.4.2.2, 5.4.2.7 | glmM | -

Genes: MBUR_RS04700, MBUR_RS10190, MBUR_RS10355, MetaCyc_GHBZ_933_MONOMER, MetaCyc_GHBZ_2005_MONOMER, MetaCyc_GHBZ_2037_MONOMER, glpX, MBUR_RS06890, pfkC, MetaCyc_GHBZ_869_MONOMER, MetaCyc_GHBZ_1380_MONOMER, MBUR_RS07745, MetaCyc_GHBZ_1531_MONOMER, MetaCyc_GHBZ_1365_MONOMER, MBUR_RS04980, MBUR_RS09715, MetaCyc_GHBZ_1912_MONOMER, rpiA, MetaCyc_GHBZ_790_MONOMER, glmM, MBUR_RS10320, MetaCyc_GHBZ_2030_MONOMER, hxlB